Steroid biosynthesis in Lactiplantibacillus pentosus
Subsystem of Lactobacillus pentosus strain SLC13 (Tjmoutinho/Lactobacillus), a genome-scale metabolic model of Lactiplantibacillus pentosus. It holds 4 reactions and 1 gene.
The model file names no subsystems; reactions are grouped by the subsystem or pathway that their identifiers have in BiGG, VMH, KEGG or MetaCyc, so a group may be only a fragment of its pathway.

- S-Adenosyl-L-methionine + Cycloartenol <-> S-Adenosyl-homocysteine + H+ + 24-Methylenecycloartanol in the cytosol. rxn07312 (EC 2.1.1.41), encoded by 1589_._15_._peg_._3367.
- S-Adenosyl-L-methionine + Zymosterol <-> S-Adenosyl-homocysteine + H+ + Fecosterol in the cytosol. S-Adenosyl-L-methionine:zymosterol C-methyltransferase (EC 2.1.1.41), encoded by 1589_._15_._peg_._3367.
- Lanosterol -> Squalene 2,3-oxide in the cytosol. (S)-2,3-Epoxysqualene mutase (cyclizing, lanosterol-forming) (EC 5.4.99.7), no gene assigned.
- H2O + NADP + Squalene 2,3-oxide -> NADPH + O2 + H+ + Supraene in the cytosol. squalene,NADPH:oxygen oxidoreductase (2,3-epoxidizing) (EC 1.14.13.132, 1.14.99.7), no gene assigned.